Tryptophan metabolism in Streptococcus mutans 4SM1
Subsystem of AGORA2 Streptococcus mutans 4SM1, a genome-scale metabolic model of Streptococcus mutans 4SM1, version 2.01. It holds 14 reactions and 14 genes.

reaction | equation | compartment | EC | gene rule | PMID
5-Hydroxy-L-Tryptophan Decarboxy-Lyase | 5-hydroxy-L-tryptophan + H+ -> CO2 + Serotonin | cytosol | 4.1.1.28 | ppc or SMU22_RS03575 | -
5-Hydroxykynurenamine Decarboxy-Lyase | 5-hydroxykynurenine + H+ -> 5-Hydroxykynurenamine + CO2 | cytosol | 4.1.1.28 | SMU22_RS03575 or ppc | -
Acetyl Coenzyme A C-Acetyltransferase | 2 Acetyl-CoA <-> Acetoacetyl-CoA + CoA | cytosol | 2.3.1.9 | - | -
anthranilate synthase | chorismate + L-glutamine -> anthranilate + L-glutamate + H+ + Pyruvate | cytosol | 4.1.3.27 | 857150.3.981_1.peg | -
anthranilate phosphoribosyltransferase | anthranilate + 5-Phospho-alpha-D-ribose 1-diphosphate -> Diphosphate + N-(5-Phospho-D-ribosyl)anthranilate | cytosol | 2.4.2.18 | 857150.3.979_5.peg | -
phosphoribosylanthranilate isomerase | N-(5-Phospho-D-ribosyl)anthranilate <-> 1-(2-Carboxyphenylamino)-1-deoxy-D-ribulose 5-phosphate | cytosol | 5.3.1.24 | 857150.3.977_6.peg | -
indole-3-glycerol-phosphate synthase | 1-(2-Carboxyphenylamino)-1-deoxy-D-ribulose 5-phosphate + H+ -> C-(3-Indolyl)-glycerol 3-phosphate + CO2 + H2O | cytosol | 4.1.1.48 | 857150.3.978_9.peg | -
tryptophan synthase (indoleglycerol phosphate) | C-(3-Indolyl)-glycerol 3-phosphate + L-serine -> Glyceraldehyde 3-phosphate + H2O + L-tryptophan | cytosol | 4.2.1.20 | 857150.3.975_10.peg or 857150.3.976_11.peg | -
(1S,2R)-1-C-(indol-3-yl)glycerol 3-phosphate | C-(3-Indolyl)-glycerol 3-phosphate <-> Glyceraldehyde 3-phosphate + Indole | cytosol | 4.2.1.20 | SMU22_RS04535 and SMU22_RS04530 | -
tryptophan synthase (indole) | Indole + L-serine -> H2O + L-tryptophan | cytosol | 4.2.1.122, 4.2.1.20 | SMU22_RS04530 and SMU22_RS04535 | -
L-Tryptophan Decarboxy-Lyase | H+ + L-tryptophan -> CO2 + Tryptamine | cytosol | 4.1.1.28 | ppc or SMU22_RS03575 | -
anthranilate synthase 2 | chorismate + Ammonium -> anthranilate + H2O + H+ + Pyruvate | cytosol | 4.1.3.27 | SMU22_RS04505 and SMU22_RS04510 | -
5-(2-Formylethyl)-4,6-dihydroxypicolinate: NADP+ Oxidoreductase | 5-(beta-Formylethyl)-4,6-dihydroxypicolinate + H2O + NADP+ <-> 5-(beta-Carboxyethyl)-4,6-dihydroxypicolinate + 2 H+ + NADPH | cytosol | - | WP_002265864.1 or SMU22_RS06245 | -
5-(2-Formylethyl)-4,6-dihydroxypicolinate: NAD+ Oxidoreductase | 5-(beta-Formylethyl)-4,6-dihydroxypicolinate + H2O + NAD+ <-> 5-(beta-Carboxyethyl)-4,6-dihydroxypicolinate + 2 H+ + NADH | cytosol | - | WP_002265864.1 or SMU22_RS06245 | -